AGORA2 Escherichia coli LCT EC52: Pentose and glucuronate interconversions
Organism: Escherichia coli LCT EC52
30 reactions and 59 genes.

1. 2-dehydro-3-deoxy-D-pentonate aldolase (2DDPENGAL)
   2-Dehydro-3-deoxy-L-pentonate <=> glycolaldehyde + Pyruvate  (cytosol)
   Genes: WP_001116468.1 or WP_001198717.1

2. 2-Dehydro-3-deoxy-D-fuconate glycolaldehyde (DHDOFGA)
   2-Dehydro-3-deoxy-D-fuconate <=> (R)-lactaldehyde + Pyruvate  (cytosol)
   Genes: WP_001198717.1 or WP_001116468.1

3. lacaldehyde reductase (R-propane-1,2-diol forming) (LCARR), EC 1.1.1.77
   H+ + (R)-lactaldehyde + NADH <=> (R)-propane-1,2-diol + NAD+  (cytosol)
   Genes: D833_RS0104200 or WP_001350150.1

4. arabinose-5-phosphate isomerase (A5PISO), EC 5.3.1.13
   D-ribulose 5-phosphate(2-) <=> D-Arabinose 5-phosphate  (cytosol)
   Genes: (D833_RS0104395 or D833_RS0105555 or D833_RS0106795) or D833_RS0104545

5. ATP:D-arabinose 5-phosphotransferase (ARABDPT)
   D-Arabinose + ATP <=> ADP + D-Arabinose 5-phosphate + H+  (cytosol)
   Genes: D833_RS0110205 or D833_RS0109445

6. altronate hydrolase (ALTRH), EC 4.2.1.7
   D-Altronate => 2-Dehydro-3-deoxy-D-gluconate + H2O  (cytosol)
   Genes: WP_001199372.1 or D833_RS0106315

7. 2-dehydro-3-deoxygluconokinase (DDGLK), EC 2.7.1.178, 2.7.1.45
   2-Dehydro-3-deoxy-D-gluconate + ATP => 2-Dehydro-3-deoxy-D-gluconate 6-phosphate + ADP + H+  (cytosol)
   Genes: D833_RS0108490

8. 2-deoxy-D-gluconate 3-dehydrogenase (DGC3D2)
   2-Dehydro-3-deoxy-D-gluconate + NAD+ <=> 2,5-Diketo-3-deoxy-D-gluconate + H+ + NADH  (cytosol)
   Genes: D833_RS0104540 or D833_RS0113040 or WP_000602503.1

9. L-arabinose isomerase (ARAI), EC 5.3.1.4
   L-arabinose <=> L-Ribulose  (cytosol)
   Genes: (WP_000151731.1 or D833_RS0123385) or (WP_001170643.1 or D833_RS0100805 or D833_RS0100720 or D833_RS0119945)

10. 2-deoxy-D-gluconate 3-dehydrogenase (DOGDH)
   2-Deoxy-D-gluconate + NAD+ <=> 3-Dehydro-2-deoxy-D-gluconate + H+ + NADH  (cytosol)
   Genes: D833_RS0104540 or D833_RS0113040 or WP_000602503.1

11. D ribose aldose ketose isomerase (DRIBI)
   D-ribose <=> D-ribulose  (cytosol)
   Genes: D833_RS0121495

12. L-Galactono-1,4-lactone:oxygen 3-oxidoreductase (GLACOR)
   L-Galactono-1,4-lactone + O2 <=> L-ascorbate + Hydrogen peroxide + H+  (cytosol)
   Genes: WP_000853959.1

13. D-Gluconate:NAD+ 5-oxidoreductase (GLCNOR)
   D-gluconate + NAD+ <=> 5-Dehydro-D-gluconate + H+ + NADH  (cytosol)
   Genes: WP_000345753.1

14. D-Galactono-1,4-lactone hydroxyacylhydrolase (GLHAH)
   gamma-D-Galactonolactone + H2O <=> D-Galactonate + H+  (cytosol)
   Genes: WP_000635528.1

15. ATP:D-galacturonate 1-phosphotransferase (GLRNTPT)
   ATP + D-Galacturonate <=> ADP + D-Galacturonate 1-phosphate  (cytosol)
   Genes: WP_001295424.1

16. glucuronate isomerase (D-glucuronate) (GUI1), EC 5.3.1.12
   D-glucuronate <=> D-Fructuronate  (cytosol)
   Genes: WP_000187442.1 or D833_RS0106320

17. Mannonate oxidoreductase (MANAO), EC 1.1.1.57
   D-Mannonate + NAD+ <=> D-Fructuronate + H+ + NADH  (cytosol)
   Genes: (WP_001305177.1 or WP_000526706.1 or D833_RS0124090 or D833_RS0120380 or D833_RS0105875) or (WP_001305101.1 or WP_000208194.1)

18. glucuronate isomerase (D-galacturonate) (GUI2), EC 5.3.1.12
   D-Galacturonate <=> D-Tagaturonate  (cytosol)
   Genes: WP_000187442.1 or D833_RS0106320

19. tagaturonate reductase (TAGURr), EC 1.1.1.58
   D-Altronate + NAD+ <=> H+ + NADH + D-Tagaturonate  (cytosol)
   Genes: D833_RS0120515 or WP_000854660.1

20. 3-keto-L-gulonate 6-phosphate decarboxylase (KG6PDC), EC 4.1.1.85
   3-keto-L-gulonate-6-phosphate + H+ => CO2 + L-Xylulose 5-phosphate  (cytosol)
   Genes: D833_RS0112180

21. L-ribulose-5-phosphate 3-epimerase (RB5PE), EC 5.1.3.22, 5.-.-.-
   L-Ribulose 5-phosphate <=> L-Xylulose 5-phosphate  (cytosol)
   Genes: 1258567.3.1492_38.peg or 1258567.3.2414_37.peg or 1258567.3.2552_38.peg

22. D-mannonate hydrolyase (MNNH), EC 4.2.1.8
   D-Mannonate => 2-Dehydro-3-deoxy-D-gluconate + H2O  (cytosol)
   Genes: WP_000438582.1 or D833_RS0124095

23. ATP:D-ribulose-5-phosphate 1-phosphotransferase (PRKIN), EC 2.7.1.19
   ATP + D-ribulose 5-phosphate(2-) <=> ADP + H+ + D-Ribulose 1,5-bisphosphate  (cytosol)
   Genes: WP_001274684.1 or (D833_RS0111365 or D833_RS0123750)

24. L-ribulose-phosphate 4-epimerase (RBP4E), EC 5.1.3.4
   L-Ribulose 5-phosphate <=> D-xylulose 5-phosphate(2-)  (cytosol)
   Genes: WP_000888695.1 or D833_RS0123390 or WP_000893156.1

25. Rhamnulokinase (RMK2), EC 2.7.1.5
   ATP + L-xylulose <=> ADP + H+ + L-Xylulose 1-phosphate  (cytosol)
   Genes: D833_RS0110535 or WP_000144110.1

26. UDP-glucose 4,6-hydro-lyase (UDP-4-dehydro-6-deoxy-D-glucose-forming) (UDPG46HL)
   UDPglucose <=> H2O + UDP-4-dehydro-6-deoxy-D-glucose  (cytosol)
   Genes: D833_RS0124095 or WP_000438582.1

27. UDPglucoseNAD+ oxidoreductase (UDPGDr), EC 1.1.1.22
   H2O + 2 NAD+ + UDPglucose <=> 3 H+ + 2 NADH + UDP-D-glucuronate  (cytosol)
   Genes: WP_000704861.1 or D833_RS0100700

28. xylose isomerase (XYLI1), EC 5.3.1.5
   aldehydo-D-xylose <=> D-xylulose  (cytosol)
   Genes: (D833_RS0108695 or WP_001149592.1) or (WP_000789981.1 or D833_RS0111190)

29. 3-Dehydro-L-gulonate:NAD+ 2-oxidoreductase (3DGUR), EC 1.1.1.130
   3-dehydro-L-gulonate + NADP+ <=> (4R,5S)-4,5,6-trihydroxy-2,3-dioxohexanoate + H+ + NADPH  (cytosol)
   Genes: D833_RS0108745 or D833_RS0108745

30. 2,3 dioxo-L-gulonate reductase (DOGULNR), EC 1.1.1.-
   (4R,5S)-4,5,6-trihydroxy-2,3-dioxohexanoate + H+ + NADH => 3-dehydro-L-gulonate + NAD+  (cytosol)
   Genes: D833_RS0108745 or D833_RS0108745

Genes: WP_001116468.1, WP_001198717.1, D833_RS0108745, D833_RS0104395, D833_RS0105555, D833_RS0106795, D833_RS0104545, WP_001199372.1, D833_RS0106315, D833_RS0110205, D833_RS0109445, WP_000151731.1, D833_RS0123385, WP_001170643.1, D833_RS0100805, D833_RS0100720, D833_RS0119945, D833_RS0108490, D833_RS0104540, D833_RS0113040, WP_000602503.1, D833_RS0121495, WP_000853959.1, WP_000345753.1, WP_000635528.1, WP_001295424.1, WP_000187442.1, D833_RS0106320, D833_RS0112180, D833_RS0104200, WP_001350150.1, WP_001305177.1, WP_000526706.1, D833_RS0124090, D833_RS0120380, D833_RS0105875, WP_001305101.1, WP_000208194.1, WP_000438582.1, D833_RS0124095, WP_001274684.1, D833_RS0111365, D833_RS0123750, 1258567.3.1492_38.peg, 1258567.3.2414_37.peg, 1258567.3.2552_38.peg, WP_000888695.1, D833_RS0123390, WP_000893156.1, D833_RS0110535, WP_000144110.1, D833_RS0120515, WP_000854660.1, WP_000704861.1, D833_RS0100700, D833_RS0108695, WP_001149592.1, WP_000789981.1, D833_RS0111190